pair3_60-190GAP (csiro/PLUM): Lipopolysaccharide Biosynthesis / Recycling
Organism: Pseudomonas aeruginosa PAO1
6 reactions and 5 genes.
The model file names no subsystems; reactions are grouped by the subsystem or pathway that their identifiers have in BiGG, VMH, KEGG or MetaCyc, so a group may be only a fragment of its pathway.

1. D-glycero-D-manno-hepose 1-phosphate adenyltransferase, EC 2.7.7.70
   ATP + D-Glycero-D-manno-heptose 1-phosphate + H+ => ADP-D-glycero-D-manno-heptose + Diphosphate  (cytosol)
   Genes: rfaE

2. ADP-D-glycero-D-manno-heptose epimerase, EC 5.1.3.20
   ADP-D-glycero-D-manno-heptose => ADP-L-glycero-D-manno-heptose  (cytosol)
   Genes: rfaD or rfaD

3. 2-dehydro-3-deoxy-phosphooctonate aldolase, EC 2.5.1.55
   D-Arabinose 5-phosphate + H2O + Phosphoenolpyruvate => 3-Deoxy-D-manno-octulosonate 8-phosphate + Phosphate  (cytosol)
   Genes: kdsA

4. 3-deoxy-manno-octulosonate-8-phosphatase, EC 3.1.3.45
   H2O + 3-Deoxy-D-manno-octulosonate 8-phosphate => 3-Deoxy-D-manno-2-octulosonate + Phosphate  (cytosol)
   Genes: PA4458

5. sedoheptulose 7-phosphate isomerase, EC 5.3.1.28
   Sedoheptulose 7-phosphate <=> D-Glycero-D-manno-heptose 7-phosphate  (cytosol)
   Genes: PA4425

6. D-glycero-D-manno-heptose 7-phosphate kinase
   ATP + D-Glycero-D-manno-heptose 7-phosphate => ADP + D-Glycero-D-manno-heptose 1,7-bisphosphate + H+  (cytosol)
   Genes: rfaE